Cardiolipin Biosynthesis CL(18:2(9Z,12Z)/18:1(11Z)/18:2(9Z,12Z)/18:1(9Z)) (SMP0029340, PW030217)

Organism: Homo sapiens
Category: Metabolic

Summary
Cardiolipin (CL) is an important component of the inner mitochondrial membrane where it constitutes about 20% of the total lipid composition. It is essential for the optimal function of numerous enzymes that are involved in mitochondrial energy metabolism. (Wikipedia) Cardiolipin biosynthesis occurs mainly in the mitochondria, but there also exists an alternative synthesis route for CDP-diacylglycerol that takes place in the endoplasmic reticulum. This second route may supplement this pathway. All membrane-localized enzymes are coloured dark green in the image. First, dihydroxyacetone phosphate (or glycerone phosphate) from glycolysis is used by the cytosolic enzyme glycerol-3-phosphate dehydrogenase [NAD(+)] to synthesize sn-glycerol 3-phosphate. Second, the mitochondrial outer membrane enzyme glycerol-3-phosphate acyltransferase esterifies an acyl-group to the sn-1 position of sn-glycerol 3-phosphate to form 1-acyl-sn-glycerol 3-phosphate (lysophosphatidic acid or LPA). Third, the enzyme 1-acyl-sn-glycerol-3-phosphate acyltransferase converts LPA into phosphatidic acid (PA or 1,2-diacyl-sn-glycerol 3-phosphate) by esterifying an acyl-group to the sn-2 position of the glycerol backbone. PA is then transferred to the inner mitochondrial membrane to continue cardiolipin synthesis. Fourth, magnesium-dependent phosphatidate cytidylyltransferase catalyzes the conversion of PA into CDP-diacylglycerol. Fifth, CDP-diacylglycerol--glycerol-3-phosphate 3-phosphatidyltransferase synthesizes phosphatidylglycerophosphate (PGP). Sixth, phosphatidylglycerophosphatase and protein-tyrosine phosphatase dephosphorylates PGP to form phosphatidylglycerol (PG). Last, cardiolipin synthase catalyzes the synthesis of cardiolipin by transferring a phosphatidyl group from a second CDP-diacylglycerol to PG. It requires a divalent metal cation cofactor.

Reactions and transport
1. NADH + Dihydroxyacetone phosphate + Hydrogen Ion => NAD + Glycerol 3-phosphate; catalyst: Glycerol-3-phosphate dehydrogenase [NAD(+)], cytoplasmic (GPD1)
2. Linoleoyl-CoA + Glycerol 3-phosphate => Coenzyme A + LPA(18:2(9Z,12Z)/0:0); catalyst: Glycerol-3-phosphate acyltransferase 1, mitochondrial (GPAM)
3. LPA(18:2(9Z,12Z)/0:0) + cis-Vaccenoyl-CoA => Coenzyme A + PA(18:2(9Z,12Z)/18:1(11Z)); catalyst: 1-acyl-sn-glycerol-3-phosphate acyltransferase epsilon (AGPAT5)
4. Cytidine triphosphate + PA(18:2(9Z,12Z)/18:1(11Z)) => CDP-DG(18:2(9Z,12Z)/18:1(11Z)) + Pyrophosphate; catalyst: Phosphatidate cytidylyltransferase 2 (CDS2); EC 2.7.7.41
5. CDP-DG(18:2(9Z,12Z)/18:1(11Z)) + Glycerol 3-phosphate => Cytidine monophosphate + PGP(18:2(9Z,12Z)/18:1(11Z)); catalyst: CDP-diacylglycerol--glycerol-3-phosphate 3-phosphatidyltransferase, mitochondrial (PGS1); EC 2.7.8.5
6. Water + PGP(18:2(9Z,12Z)/18:1(11Z)) => PG(18:2(9Z,12Z)/18:1(11Z)) + Phosphate; catalyst: Phosphatidylglycerophosphatase and protein-tyrosine phosphatase 1 (PTPMT1)
7. PG(18:2(9Z,12Z)/18:1(11Z)) + CDP-DG(18:2(9Z,12Z)/18:1(9Z)) => Cytidine monophosphate + CL(18:2(9Z,12Z)/18:1(11Z)/18:2(9Z,12Z)/18:1(9Z)); catalyst: Cardiolipin synthase (CRLS1)

Linked pathways
Glycolysis via Dihydroxyacetone phosphate

Proteins
Phosphatidate cytidylyltransferase 2 (CDS2, O95674); Cardiolipin synthase (CRLS1, Q9UJA2); CDP-diacylglycerol--glycerol-3-phosphate 3-phosphatidyltransferase, mitochondrial (PGS1, Q32NB8); Glycerol-3-phosphate acyltransferase 1, mitochondrial (GPAM, Q9HCL2); Glycerol-3-phosphate dehydrogenase [NAD(+)], cytoplasmic (GPD1, P21695); Phosphatidylglycerophosphatase and protein-tyrosine phosphatase 1 (PTPMT1, Q8WUK0); 1-acyl-sn-glycerol-3-phosphate acyltransferase epsilon (AGPAT5, Q9NUQ2)

Metabolites
CDP-DG(18:2(9Z,12Z)/18:1(11Z)); CDP-DG(18:2(9Z,12Z)/18:1(9Z)); CL(18:2(9Z,12Z)/18:1(11Z)/18:2(9Z,12Z)/18:1(9Z)); Coenzyme A; Cytidine monophosphate; Cytidine triphosphate; Dihydroxyacetone phosphate; Glycerol 3-phosphate; Hydrogen Ion; LPA(18:2(9Z,12Z)/0:0); Linoleoyl-CoA; NAD; NADH; PA(18:2(9Z,12Z)/18:1(11Z)); PG(18:2(9Z,12Z)/18:1(11Z)); PGP(18:2(9Z,12Z)/18:1(11Z)); Phosphate; Pyrophosphate; Water; cis-Vaccenoyl-CoA

References
PMID 16678169, PMID 21173190, PMID 22409430, PMID 18238778, PMID 16460752, PMID 24549054, PMID 7772607, PMID 14702039, PMID 17974005